One subsystem of AGORA 1.03 Megamonas funiformis YIT 11815, a genome-scale metabolic model of Megamonas funiformis YIT 11815: 8 reactions and 17 genes.

1. D-alanine transaminase, EC 2.6.1.21
   2-Oxoglutarate + D-alanine ⇌ D-Glutamate + pyruvate  (cytosol)
   Genes: g.27486.CDS.895

2. glutamate racemase, EC 5.1.1.3
   D-Glutamate ⇌ L-glutamate(1-)  (cytosol)
   Genes: 742816.3.peg.165

3. Glutamine Synthetase, EC 6.3.1.2
   ATP + L-glutamate(1-) + Ammonium → ADP + L-glutamine + H+ + phosphate  (cytosol)
   Genes: 742816.3.peg.827

4. glutaminase, EC 1.4.1.13, 1.4.7.1, 3.5.1.2
   L-glutamine + H2O → L-glutamate(1-) + Ammonium  (cytosol)
   Genes: g.27486.CDS.1640

5. Glutamate Decarboxylase, EC 4.1.1.15
   L-glutamate(1-) + H+ → 4-Aminobutanoate + CO2  (cytosol)
   Genes: g.27486.CDS.1019 or g.27486.CDS.1382

6. glutamate dehydrogenase (NADP), EC 1.4.1.13, 1.4.1.3, 1.4.1.4
   L-glutamate(1-) + H2O + NADP+ ⇌ 2-Oxoglutarate + H+ + NADPH + Ammonium  (cytosol)
   Genes: 742816.3.peg.144

7. L-Glutamate:NADP+ oxidoreductase (transaminating)
   2 L-glutamate(1-) + NADP+ ⇌ 2-Oxoglutarate + L-glutamine + H+ + NADPH  (cytosol)
   Genes: (g.27486.CDS.2014 or g.27486.CDS.1810 or g.27486.CDS.1944 or g.27486.CDS.2146) and g.27486.CDS.2116

8. glutamate synthase (NADPH), EC 1.4.1.13
   2-Oxoglutarate + L-glutamine + H+ + NADPH → 2 L-glutamate(1-) + NADP+  (cytosol)
   Genes: 742816.3.peg.1791 or 742816.3.peg.2216 or 742816.3.peg.2217 or 742816.3.peg.2431 or 742816.3.peg.2432

Subsystem: Glutamate metabolism